A KEGG organism pathway
Organism: Rhodopseudomonas palustris CGA009 (Prokaryotes > Bacteria > Alphaproteobacteria > Rhodopseudomonas) (part 3 of 3)
Derived from the reference map by orthology, which does not show that the pathway is active here.

[Further reactions]
- Phosphatidate <=> 1-Acyl-sn-glycerol 3-phosphate. Phosphatidate + CoA <=> 1-Acyl-sn-glycerol 3-phosphate + Acyl-CoA (R02241, EC 2.3.1.51). Catalysed by 1-acyl-sn-glycerol-3-phosphate acyltransferase: plsC (RPA4733), TX73_024595.
- 1,2-Diacyl-sn-glycerol <=> Phosphatidate. ATP + 1,2-Diacyl-sn-glycerol <=> ADP + Phosphatidate (R02240, EC 2.7.1.107). Catalysed by diacylglycerol kinase (ATP): TX73_010230.
- Phosphatidylethanolamine <=> Phosphatidyl-N-methylethanolamine. S-Adenosyl-L-methionine + Phosphatidylethanolamine <=> S-Adenosyl-L-homocysteine + Phosphatidyl-N-methylethanolamine (R02056, EC 2.1.1.17). Catalysed by phosphatidylethanolamine/phosphatidyl-N-methylethanolamine N-methyltransferase: TX73_001740, TX73_006705.
- Phosphatidyl-N-methylethanolamine <=> Phosphatidyl-N-dimethylethanolamine. S-Adenosyl-L-methionine + Phosphatidyl-N-methylethanolamine <=> S-Adenosyl-L-homocysteine + Phosphatidyl-N-dimethylethanolamine (R03424, EC 2.1.1.71). Catalysed by phosphatidylethanolamine/phosphatidyl-N-methylethanolamine N-methyltransferase: TX73_001740, TX73_006705.
- Phosphatidyl-N-dimethylethanolamine <=> Phosphatidylcholine. S-Adenosyl-L-methionine + Phosphatidyl-N-dimethylethanolamine <=> S-Adenosyl-L-homocysteine + Phosphatidylcholine (R01320, EC 2.1.1.71). Catalysed by phosphatidylethanolamine/phosphatidyl-N-methylethanolamine N-methyltransferase: TX73_001740, TX73_006705.
- ADP <=> ATP. ATP + NDP <=> ADP + Nucleoside triphosphate (R00331, EC 2.7.4.6). Catalysed by nucleoside-diphosphate kinase: ndk (TX73_015810).
- L-Ornithine <=> L-Glutamate 5-semialdehyde. L-Ornithine + 2-Oxoglutarate <=> L-Glutamate 5-semialdehyde + L-Glutamate (R00667, EC 2.6.1.13). Catalysed by ornithine--oxo-acid transaminase: hpnO (TX73_019330).
- L-Glutamate 5-semialdehyde <=> L-Glutamyl 5-phosphate. L-Glutamate 5-semialdehyde + Orthophosphate + NADP+ <=> L-Glutamyl 5-phosphate + NADPH + H+ (R03313, EC 1.2.1.41). Catalysed by glutamate-5-semialdehyde dehydrogenase: TX73_000855.
- N-Acetyl-L-glutamate 5-semialdehyde <=> N-Acetyl-L-glutamate 5-phosphate. N-Acetyl-L-glutamate 5-semialdehyde + Orthophosphate + NADP+ <=> N-Acetyl-L-glutamate 5-phosphate + NADPH + H+ (R03443, EC 1.2.1.38). Catalysed by N-acetyl-gamma-glutamyl-phosphate reductase: argC (TX73_012875).
- L-Ornithine <=> Putrescine. L-Ornithine <=> Putrescine + CO2 (R00670, EC 4.1.1.17). Catalysed by ornithine decarboxylase: TX73_004485, TX73_010575.
- sn-Glycerol 3-phosphate <=> Glycerone phosphate. sn-Glycerol 3-phosphate + NAD+ <=> Glycerone phosphate + NADH + H+ (R00842, EC 1.1.1.94). Catalysed by glycerol-3-phosphate dehydrogenase (NAD(P)+): TX73_001320.
- sn-Glycerol 3-phosphate <=> Glycerone phosphate. sn-Glycerol 3-phosphate + NADP+ <=> Glycerone phosphate + NADPH + H+ (R00844, EC 1.1.1.94). Catalysed by glycerol-3-phosphate dehydrogenase (NAD(P)+): TX73_001320.
- sn-Glycerol 3-phosphate <=> Glycerone phosphate. sn-Glycerol 3-phosphate + FAD <=> Glycerone phosphate + FADH2 (R00848, EC 1.1.5.3). Catalysed by glycerol-3-phosphate dehydrogenase: glpD (TX73_022860).
- sn-Glycerol 3-phosphate <=> 1-Acyl-sn-glycerol 3-phosphate. Acyl phosphate + sn-Glycerol 3-phosphate <=> 1-Acyl-sn-glycerol 3-phosphate + Orthophosphate (R12241, EC 2.3.1.275). Catalysed by acyl phosphate:glycerol-3-phosphate acyltransferase: plsY (TX73_016130).
- D-Ribulose 5-phosphate <=> D-Xylulose 5-phosphate (R01529, EC 5.1.3.1). Catalysed by ribulose-phosphate 3-epimerase: rpe (TX73_019755).
- 2-Polyprenyl-6-methoxyphenol <=> 2-Polyprenyl-6-methoxy-1,4-benzoquinone. 2-Polyprenyl-6-methoxyphenol + Oxygen <=> 2-Polyprenyl-6-methoxy-1,4-benzoquinone + H2O (R08773, EC 1.14.13.-). Catalysed by 2-octaprenyl-6-methoxyphenol hydroxylase: TX73_001410, TX73_013845.
- 2-Polyprenyl-6-methoxy-1,4-benzoquinone <=> 2-Polyprenyl-3-methyl-6-methoxy-1,4-benzoquinone. 2-Polyprenyl-6-methoxy-1,4-benzoquinone + S-Adenosyl-L-methionine <=> 2-Polyprenyl-3-methyl-6-methoxy-1,4-benzoquinone + S-Adenosyl-L-homocysteine (R08774). Catalysed by demethylmenaquinone methyltransferase / 2-methoxy-6-polyprenyl-1,4-benzoquinol methylase: ubiE.
- D-Fructose 6-phosphate <=> D-Fructose 1,6-bisphosphate. ATP + D-Fructose 6-phosphate <=> ADP + D-Fructose 1,6-bisphosphate (R00756, EC 2.7.1.11). Catalysed by 6-phosphofructokinase 2: TX73_001970.
- D-Fructose 1,6-bisphosphate <=> Glycerone phosphate + D-Glyceraldehyde 3-phosphate (R01068, EC 4.1.2.13). Catalysed by fructose-bisphosphate aldolase, class I: TX73_004845; fructose-bisphosphate aldolase, class II: fba (TX73_024105).
- D-Glyceraldehyde 3-phosphate <=> Glycerone phosphate (R01015, EC 5.3.1.1). Catalysed by triosephosphate isomerase (TIM): tpiA (TX73_014970).
- D-Glyceraldehyde 3-phosphate <=> 3-Phospho-D-glyceroyl phosphate. D-Glyceraldehyde 3-phosphate + Orthophosphate + NAD+ <=> 3-Phospho-D-glyceroyl phosphate + NADH + H+ (R01061, EC 1.2.1.12). Catalysed by glyceraldehyde 3-phosphate dehydrogenase (phosphorylating): gap (TX73_004865).
- D-Glyceraldehyde 3-phosphate + D-Fructose 6-phosphate <=> D-Erythrose 4-phosphate + D-Xylulose 5-phosphate. D-Fructose 6-phosphate + D-Glyceraldehyde 3-phosphate <=> D-Erythrose 4-phosphate + D-Xylulose 5-phosphate (R01067, EC 2.2.1.1). Catalysed by transketolase: tkt (TX73_004870), tkt (TX73_024110).
- D-Glyceraldehyde 3-phosphate + Sedoheptulose 7-phosphate <=> D-Xylulose 5-phosphate + D-Ribose 5-phosphate. Sedoheptulose 7-phosphate + D-Glyceraldehyde 3-phosphate <=> D-Ribose 5-phosphate + D-Xylulose 5-phosphate (R01641, EC 2.2.1.1). Catalysed by transketolase: tkt.
- D-Ribose 5-phosphate <=> 5-Phospho-alpha-D-ribose 1-diphosphate. ATP + D-Ribose 5-phosphate <=> AMP + 5-Phospho-alpha-D-ribose 1-diphosphate (R01049, EC 2.7.6.1). Catalysed by ribose-phosphate pyrophosphokinase: TX73_021500, TX73_022610.
- D-Ribose 5-phosphate <=> D-Ribulose 5-phosphate (R01056, EC 5.3.1.6). Catalysed by ribose 5-phosphate isomerase A: rpiA (TX73_010210).
- D-Glyceraldehyde 3-phosphate + Sedoheptulose 7-phosphate <=> D-Erythrose 4-phosphate + D-Fructose 6-phosphate. Sedoheptulose 7-phosphate + D-Glyceraldehyde 3-phosphate <=> D-Erythrose 4-phosphate + D-Fructose 6-phosphate (R08575, EC 2.2.1.2). Catalysed by transaldolase / glucose-6-phosphate isomerase: TX73_018835.
- D-Fructose 6-phosphate <=> D-Fructose 1,6-bisphosphate. D-Fructose 1,6-bisphosphate + H2O <=> D-Fructose 6-phosphate + Orthophosphate (R00762, EC 3.1.3.11). Catalysed by fructose-1,6-bisphosphatase I: TX73_024120; fructose-1,6-bisphosphatase II / sedoheptulose-1,7-bisphosphatase: glpX (TX73_012945).
- 2-Oxoadipate <=> Glutaryl-CoA. 2-Oxoadipate + CoA + NAD+ <=> Glutaryl-CoA + CO2 + NADH + H+ (R01933, EC 1.2.1.-). Catalysed by dihydrolipoyl dehydrogenase: lpdA; 2-oxoglutarate dehydrogenase E2 component (dihydrolipoamide succinyltransferase): odhB.
- Glutaryl-CoA <=> Crotonoyl-CoA. Glutaryl-CoA + Electron-transferring flavoprotein <=> Crotonoyl-CoA + Reduced electron-transferring flavoprotein + CO2 (R02488, EC 1.3.8.6). Catalysed by glutaryl-CoA dehydrogenase: TX73_005625.
- Indole <=> L-Tryptophan. L-Serine + Indole <=> L-Tryptophan + H2O (R00674, EC 4.2.1.20). Catalysed by tryptophan synthase alpha chain: trpA; tryptophan synthase beta chain: trpB, TX73_008200; tryptophan synthase beta chain: TX73_008185.
- L-Arginine <=> Urea + L-Ornithine. L-Arginine + H2O <=> L-Ornithine + Urea (R00551, EC 3.5.3.1). Catalysed by arginase: rocF (TX73_024575).
- Urea <=> Urea-1-carboxylate. ATP + Urea + HCO3- <=> ADP + Orthophosphate + Urea-1-carboxylate (R00774, EC 6.3.4.6). Catalysed by urea/guanidine carboxylase: uca (TX73_007210).
- Urea-1-carboxylate <=> CO2. Urea-1-carboxylate + H2O <=> 2 CO2 + 2 Ammonia (R00005, EC 3.5.1.54). Catalysed by allophanate hydrolase: atzF (TX73_007205), atzF (TX73_007530).
- Propanoyl-CoA <=> (S)-Methylmalonyl-CoA. ATP + Propanoyl-CoA + HCO3- <=> ADP + Orthophosphate + (S)-Methylmalonyl-CoA (R01859, EC 6.4.1.3). Catalysed by propionyl-CoA carboxylase alpha subunit: TX73_016420; propionyl-CoA carboxylase beta subunit: TX73_016565.
- Prephenate <=> 3-(4-Hydroxyphenyl)pyruvate. Prephenate + NAD+ <=> 3-(4-Hydroxyphenyl)pyruvate + CO2 + NADH + H+ (R01728, EC 1.3.1.12). Catalysed by cyclohexadieny/prephenate dehydrogenase: TX73_023040.
- Isocitrate <=> Oxalosuccinate. Isocitrate + NADP+ <=> Oxalosuccinate + NADPH + H+ (R01899, EC 1.1.1.42). Catalysed by isocitrate dehydrogenase: TX73_019855.
- Oxalosuccinate <=> 2-Oxoglutarate. Oxalosuccinate <=> 2-Oxoglutarate + CO2 (R00268, EC 1.1.1.42). Catalysed by isocitrate dehydrogenase: TX73_019855.
- (S)-Malate <=> Oxaloacetate. (S)-Malate + Quinone <=> Oxaloacetate + Hydroquinone (R00361, EC 1.1.5.4). Catalysed by malate dehydrogenase (quinone): mqo (TX73_006835).
- (S)-Malate <=> Fumarate. (S)-Malate <=> Fumarate + H2O (R01082, EC 4.2.1.2). Catalysed by fumarate hydratase, class I: TX73_020085; fumarate hydratase, class II: fumC (TX73_006820), fumC (TX73_018130).
- D-Glucose 1-phosphate <=> alpha-D-Glucose 6-phosphate (R00959, EC 5.4.2.2). Catalysed by phosphoglucomutase: pgm (TX73_007630); phosphomannomutase / phosphoglucomutase: TX73_017170.
- alpha-D-Glucose 6-phosphate <=> beta-D-Glucose 6-phosphate (R02739, EC 5.3.1.9). Catalysed by transaldolase / glucose-6-phosphate isomerase: TX73_018835.
- beta-D-Glucose 6-phosphate <=> D-Glucono-1,5-lactone 6-phosphate. beta-D-Glucose 6-phosphate + NADP+ <=> D-Glucono-1,5-lactone 6-phosphate + NADPH + H+ (R02736, EC 1.1.1.363, 1.1.1.49). Catalysed by glucose-6-phosphate 1-dehydrogenase: zwf (TX73_018845).
- D-Glucono-1,5-lactone 6-phosphate <=> 6-Phospho-D-gluconate. D-Glucono-1,5-lactone 6-phosphate + H2O <=> 6-Phospho-D-gluconate (R02035, EC 3.1.1.31). Catalysed by 6-phosphogluconolactonase: pgl (TX73_018850).
- 6-Phospho-D-gluconate <=> D-Ribulose 5-phosphate. 6-Phospho-D-gluconate + NADP+ <=> D-Ribulose 5-phosphate + CO2 + NADPH + H+ (R01528, EC 1.1.1.44). Catalysed by 6-phosphogluconate dehydrogenase: gnd (TX73_018840).
- 6-Phospho-D-gluconate <=> D-Ribulose 5-phosphate. 6-Phospho-D-gluconate + NAD+ <=> D-Ribulose 5-phosphate + CO2 + NADH + H+ (R10221, EC 1.1.1.343). Catalysed by 6-phosphogluconate dehydrogenase: gnd.
- beta-D-Glucose 6-phosphate <=> D-Glucono-1,5-lactone 6-phosphate. beta-D-Glucose 6-phosphate + NAD+ <=> D-Glucono-1,5-lactone 6-phosphate + NADH + H+ (R10907, EC 1.1.1.363). Catalysed by glucose-6-phosphate 1-dehydrogenase: zwf.
- alpha-D-Glucose 6-phosphate <=> beta-D-Fructose 6-phosphate (R02740, EC 5.3.1.9). Catalysed by transaldolase / glucose-6-phosphate isomerase: TX73_018835.
- alpha-D-Glucose 6-phosphate <=> D-Fructose 6-phosphate (R13199, EC 5.3.1.9). Catalysed by transaldolase / glucose-6-phosphate isomerase: TX73_018835.
- D-Glucose 1-phosphate <=> D-Glucose 6-phosphate (R08639, EC 5.4.2.2). Catalysed by phosphoglucomutase: pgm; phosphomannomutase / phosphoglucomutase: TX73_017170.
- D-Glucono-1,5-lactone <=> D-Gluconic acid. D-Glucono-1,5-lactone + H2O <=> D-Gluconic acid (R01519, EC 3.1.1.17). Catalysed by gluconolactonase: TX73_018780.
- D-Gluconic acid <=> 6-Phospho-D-gluconate. ATP + D-Gluconic acid <=> ADP + 6-Phospho-D-gluconate (R01737, EC 2.7.1.12). Catalysed by gluconokinase: TX73_018855.
- D-Glucose 6-phosphate <=> D-Fructose 6-phosphate (R00771, EC 5.3.1.9). Catalysed by transaldolase / glucose-6-phosphate isomerase: TX73_018835.
- 1D-myo-Inositol 3-phosphate <=> myo-Inositol. 1D-myo-Inositol 3-phosphate + H2O <=> myo-Inositol + Orthophosphate (R01187, EC 3.1.3.25). Catalysed by myo-inositol-1(or 4)-monophosphatase: TX73_004830, TX73_005935.
- Starch <=> D-Glucose 1-phosphate. Starch + Orthophosphate <=> Amylose + D-Glucose 1-phosphate (R02111, EC 2.4.1.1). Catalysed by glycogen phosphorylase: TX73_024565; 4-alpha-glucanotransferase: malQ (TX73_018870).
- Starch <=> Maltose + Dextrin. Starch <=> Dextrin + Maltose (R02112, EC 3.2.1.1). Catalysed by maltose alpha-D-glucosyltransferase / alpha-amylase: treS (TX73_018880).
- Maltodextrin <=> Maltose. Maltodextrin + H2O <=> Maltose (R11262, EC 3.2.1.1). Catalysed by maltose alpha-D-glucosyltransferase / alpha-amylase: treS.
- 1-Hydroxy-1,2-dihydrolycopene <=> 3,4-Dihydroanhydrorhodovibrin. 1-Hydroxy-1,2-dihydrolycopene + S-Adenosyl-L-methionine <=> 3,4-Dihydroanhydrorhodovibrin + S-Adenosyl-L-homocysteine (R07527, EC 2.1.1.210). Catalysed by demethylspheroidene O-methyltransferase: TX73_007815.
- 3,4-Dihydroanhydrorhodovibrin <=> 3',4'-Dihydrorhodovibrin. 3,4-Dihydroanhydrorhodovibrin + H2O <=> 3',4'-Dihydrorhodovibrin (R07528, EC 4.2.1.131). Catalysed by carotenoid 1,2-hydratase: TX73_007800.
- 3',4'-Dihydrorhodovibrin <=> 3,4,3',4'-Tetrahydrospirilloxanthin. 3',4'-Dihydrorhodovibrin + S-Adenosyl-L-methionine <=> 3,4,3',4'-Tetrahydrospirilloxanthin + S-Adenosyl-L-homocysteine (R07529, EC 2.1.1.210). Catalysed by demethylspheroidene O-methyltransferase: TX73_007815.
- L-Homoserine <=> O-Succinyl-L-homoserine. Succinyl-CoA + L-Homoserine <=> CoA + O-Succinyl-L-homoserine (R01777, EC 2.3.1.46). Catalysed by homoserine O-acetyltransferase/O-succinyltransferase: TX73_023025; homoserine O-succinyltransferase/O-acetyltransferase: TX73_023840.
- Succinate <=> Succinyl-CoA. ATP + Succinate + CoA <=> ADP + Orthophosphate + Succinyl-CoA (R00405, EC 6.2.1.5). Catalysed by succinyl-CoA synthetase alpha subunit: sucD (TX73_000985); succinyl-CoA synthetase beta subunit: sucC (TX73_000990).
- Succinate <=> Fumarate. Quinone + Succinate <=> Hydroquinone + Fumarate (R02164, EC 1.3.5.1). Catalysed by succinate dehydrogenase flavoprotein subunit: sdhA (TX73_001125); succinate dehydrogenase iron-sulfur subunit: TX73_001120; succinate dehydrogenase cytochrome b subunit: sdhC (TX73_001135); succinate dehydrogenase membrane anchor subunit: sdhD (TX73_001130).
- Succinate <=> Succinyl-CoA. Succinyl-CoA + Acetate <=> Acetyl-CoA + Succinate (R10343, EC 2.8.3.18). Catalysed by succinyl-CoA:acetate CoA-transferase: TX73_002780.
- L-Threonine <=> Glycine. L-Threonine <=> Glycine + Acetaldehyde (R00751, EC 4.1.2.48). Catalysed by threonine aldolase: TX73_008155, TX73_012225.
- L-Threonine <=> 2-Oxobutanoate. L-Threonine <=> 2-Oxobutanoate + Ammonia (R00996, EC 4.3.1.19). Catalysed by threonine dehydratase: TX73_020550.
- Chlorobactene <=> Hydroxychlorobactene. Chlorobactene + H2O <=> Hydroxychlorobactene (R07543, EC 4.2.1.131). Catalysed by carotenoid 1,2-hydratase: TX73_007800.
- beta-Citronellol <=> (R)-(+)-Citronellal. beta-Citronellol + NAD+ <=> (R)-(+)-Citronellal + NADH + H+ (R10125, EC 1.1.1.-). Catalysed by citronellol/citronellal dehydrogenase: TX73_000125.
- Penicillin <=> Penicilloic acid. Penicillin + H2O <=> Penicilloic acid (R06363, EC 3.5.2.6). Catalysed by beta-lactamase class A: bla (TX73_001875).
- Fe-coproporphyrin III <=> Coproporphyrin III. Fe-coproporphyrin III + 2 H+ <=> Coproporphyrin III + Fe2+ (R11329, EC 4.99.1.9). Catalysed by protoporphyrin/coproporphyrin ferrochelatase: hemH.
- Aminofructose 6-phosphate <=> Iminoerythrose 4-phosphate. Aminofructose 6-phosphate + D-Ribose 5-phosphate <=> Iminoerythrose 4-phosphate + Sedoheptulose 7-phosphate (R06590, EC 2.2.1.1). Catalysed by transketolase: tkt.
- AMP <=> ADP. ATP + AMP <=> 2 ADP (R00127, EC 2.7.4.3). Catalysed by adenylate kinase: TX73_016700.
- IMP <=> 1-(5'-Phosphoribosyl)-5-formamido-4-imidazolecarboxamide. IMP + H2O <=> 1-(5'-Phosphoribosyl)-5-formamido-4-imidazolecarboxamide (R01127, EC 3.5.4.10). Catalysed by phosphoribosylaminoimidazolecarboxamide formyltransferase / IMP cyclohydrolase: purH (TX73_000145).
- IMP <=> Xanthosine 5'-phosphate. IMP + NAD+ + H2O <=> Xanthosine 5'-phosphate + NADH + H+ (R01130, EC 1.1.1.205). Catalysed by IMP dehydrogenase: guaB (TX73_011355).
- Xanthosine 5'-phosphate <=> Xanthine. Xanthosine 5'-phosphate + Diphosphate <=> Xanthine + 5-Phospho-alpha-D-ribose 1-diphosphate (R02142, EC 2.4.2.22). Catalysed by xanthine phosphoribosyltransferase: gpt (TX73_011245).
- Xanthosine 5'-phosphate <=> Xanthosine. Xanthosine 5'-phosphate + H2O <=> Xanthosine + Orthophosphate (R02719, EC 3.1.3.5). Catalysed by 5'-nucleotidase: TX73_004920; 5'/3'-nucleotidase: surE (TX73_014710).
- Sulfate <=> Adenylyl sulfate. ATP + Sulfate <=> Diphosphate + Adenylyl sulfate (R00529, EC 2.7.7.4). Catalysed by bifunctional enzyme CysN/CysC: cysC (TX73_003890); sulfate adenylyltransferase subunit 2: TX73_003885.
- N-Acetylornithine <=> L-Ornithine. N-Acetylornithine + H2O <=> Acetate + L-Ornithine (R00669, EC 3.5.1.16). Catalysed by acetylornithine deacetylase: TX73_012025, TX73_015700.
- Ethanol <=> Acetaldehyde. Ethanol + NAD+ <=> Acetaldehyde + NADH + H+ (R00754, EC 1.1.1.1). Catalysed by alcohol dehydrogenase: TX73_010400; S-(hydroxymethyl)glutathione dehydrogenase / alcohol dehydrogenase: TX73_010080; alcohol dehydrogenase, propanol-preferring: TX73_001945, TX73_015865, TX73_018940; alcohol dehydrogenase: yiaY (TX73_006190).
- 5-Phosphoribosylamine <=> 5-Phospho-alpha-D-ribose 1-diphosphate. 5-Phosphoribosylamine + Diphosphate + L-Glutamate <=> L-Glutamine + 5-Phospho-alpha-D-ribose 1-diphosphate + H2O (R01072, EC 2.4.2.14). Catalysed by amidophosphoribosyltransferase: purF (TX73_015990).
- L-Leucine <=> 4-Methyl-2-oxopentanoate. L-Leucine + 2-Oxoglutarate <=> 4-Methyl-2-oxopentanoate + L-Glutamate (R01090, EC 2.6.1.42). Catalysed by branched-chain amino acid aminotransferase: TX73_022650, TX73_023855.
- Butanoyl-CoA <=> Crotonoyl-CoA. Butanoyl-CoA + FAD <=> FADH2 + Crotonoyl-CoA (R01175, EC 1.3.8.1, 1.3.8.7). Catalysed by butyryl-CoA dehydrogenase: TX73_011920; acyl-CoA dehydrogenase: TX73_002490, TX73_002495, TX73_003825, TX73_004025, TX73_005120, TX73_006345, TX73_008280, TX73_008790, TX73_008795, TX73_008800, TX73_009060, TX73_011025, TX73_017005, TX73_020735, TX73_023655, TX73_023885, TX73_024935, TX73_024940.
- Phenyllactate <=> Phenylpyruvate. Phenyllactate + NAD+ <=> Phenylpyruvate + NADH + H+ (R01370, EC 1.1.1.237). Catalysed by hydroxycarboxylate dehydrogenase B: TX73_019450.
- Phenyllactate <=> Phenylpyruvate. Phenyllactate + NADP+ <=> Phenylpyruvate + NADPH + H+ (R01371, EC 1.1.1.237). Catalysed by hydroxycarboxylate dehydrogenase B: TX73_019450.
- Apo-[acyl-carrier protein] <=> Acyl-carrier protein. CoA + Apo-[acyl-carrier protein] <=> Adenosine 3',5'-bisphosphate + Acyl-carrier protein (R01625, EC 2.7.8.7). Catalysed by holo-[acyl-carrier protein] synthase: acpS (TX73_013965).
- (S)-3-Hydroxybutanoyl-CoA <=> Acetoacetyl-CoA. (S)-3-Hydroxybutanoyl-CoA + NAD+ <=> Acetoacetyl-CoA + NADH + H+ (R01975, EC 1.1.1.35). Catalysed by 3-hydroxyacyl-CoA dehydrogenase / enoyl-CoA hydratase / 3-hydroxybutyryl-CoA epimerase: TX73_004220.
- N-Acetylornithine <=> N-Acetyl-L-glutamate 5-semialdehyde. N-Acetylornithine + 2-Oxoglutarate <=> N-Acetyl-L-glutamate 5-semialdehyde + L-Glutamate (R02283, EC 2.6.1.11). Catalysed by acetylornithine/N-succinyldiaminopimelate aminotransferase: TX73_024810.
- Prunasin <=> Mandelonitrile. Prunasin + H2O <=> Mandelonitrile + D-Glucose (R02558, EC 3.2.1.21). Catalysed by beta-glucosidase: TX73_008930.
- Prunasin <=> Amygdalin. Prunasin + D-Glucose <=> Amygdalin + H2O (R02985, EC 3.2.1.21). Catalysed by beta-glucosidase: TX73_008930.
- (S)-3-Hydroxybutanoyl-CoA <=> Crotonoyl-CoA. (S)-3-Hydroxybutanoyl-CoA <=> Crotonoyl-CoA + H2O (R03026, EC 4.2.1.17). Catalysed by enoyl-CoA hydratase: TX73_009315; 3-hydroxyacyl-CoA dehydrogenase / enoyl-CoA hydratase / 3-hydroxybutyryl-CoA epimerase: TX73_004220.
- (S)-2-Methylbutanoyl-CoA <=> 2-Methylbut-2-enoyl-CoA. (S)-2-Methylbutanoyl-CoA + Acceptor <=> 2-Methylbut-2-enoyl-CoA + Reduced acceptor (R03172, EC 1.3.8.1, 1.3.8.7). Catalysed by butyryl-CoA dehydrogenase: TX73_011920; acyl-CoA dehydrogenase: TX73_002490, TX73_002495, TX73_003825, TX73_004025, TX73_005120, TX73_006345, TX73_008280, TX73_008790, TX73_008795, TX73_008800, TX73_009060, TX73_011025, TX73_017005, TX73_020735, TX73_023655, TX73_023885, TX73_024935, TX73_024940.
- (R)-3-(4-Hydroxyphenyl)lactate <=> 3-(4-Hydroxyphenyl)pyruvate. (R)-3-(4-Hydroxyphenyl)lactate + NAD+ <=> 3-(4-Hydroxyphenyl)pyruvate + NADH + H+ (R03337, EC 1.1.1.237). Catalysed by hydroxycarboxylate dehydrogenase B: TX73_019450.
- (R)-3-(4-Hydroxyphenyl)lactate <=> 3-(4-Hydroxyphenyl)pyruvate. (R)-3-(4-Hydroxyphenyl)lactate + NADP+ <=> 3-(4-Hydroxyphenyl)pyruvate + NADPH + H+ (R03339, EC 1.1.1.237). Catalysed by hydroxycarboxylate dehydrogenase B: TX73_019450.
- (S,S)-Butane-2,3-diol <=> (S)-Acetoin. (S,S)-Butane-2,3-diol + NAD+ <=> (S)-Acetoin + NADH + H+ (R03707, EC 1.1.1.76). Catalysed by meso-butanediol dehydrogenase / (S,S)-butanediol dehydrogenase / diacetyl reductase: TX73_000560.
- 5-Phosphoribosylamine <=> 5'-Phosphoribosylglycinamide. ATP + 5-Phosphoribosylamine + Glycine <=> ADP + Orthophosphate + 5'-Phosphoribosylglycinamide (R04144, EC 6.3.4.13). Catalysed by phosphoribosylamine---glycine ligase: purD (TX73_005965).
- 5'-Phosphoribosylglycinamide <=> 5'-Phosphoribosyl-N-formylglycinamide. 10-Formyltetrahydrofolate + 5'-Phosphoribosylglycinamide <=> Tetrahydrofolate + 5'-Phosphoribosyl-N-formylglycinamide (R04325, EC 2.1.2.2). Catalysed by phosphoribosylglycinamide formyltransferase 1: purN (TX73_015790).
- 5'-Phosphoribosyl-N-formylglycinamide <=> 2-(Formamido)-N1-(5'-phosphoribosyl)acetamidine. ATP + 5'-Phosphoribosyl-N-formylglycinamide + L-Glutamine + H2O <=> ADP + Orthophosphate + 2-(Formamido)-N1-(5'-phosphoribosyl)acetamidine + L-Glutamate (R04463, EC 6.3.5.3). Catalysed by phosphoribosylformylglycinamidine synthase subunit PurS: purS (TX73_019775); phosphoribosylformylglycinamidine synthase subunit PurQ / glutaminase: purQ; phosphoribosylformylglycinamidine synthase subunit PurL: purL (TX73_008205).
- 2-(Formamido)-N1-(5'-phosphoribosyl)acetamidine <=> Aminoimidazole ribotide. ATP + 2-(Formamido)-N1-(5'-phosphoribosyl)acetamidine <=> ADP + Orthophosphate + Aminoimidazole ribotide (R04208, EC 6.3.3.1). Catalysed by phosphoribosylformylglycinamidine cyclo-ligase: purM (TX73_015785).
- Aminoimidazole ribotide <=> 5-Carboxyamino-1-(5-phospho-D-ribosyl)imidazole. ATP + Aminoimidazole ribotide + HCO3- <=> ADP + Orthophosphate + 5-Carboxyamino-1-(5-phospho-D-ribosyl)imidazole (R07404, EC 6.3.4.18). Catalysed by 5-(carboxyamino)imidazole ribonucleotide synthase: TX73_021645.
- 5-Carboxyamino-1-(5-phospho-D-ribosyl)imidazole <=> 1-(5-Phospho-D-ribosyl)-5-amino-4-imidazolecarboxylate (R07405, EC 5.4.99.18). Catalysed by 5-(carboxyamino)imidazole ribonucleotide mutase: purE (TX73_021640).
- 1-(5-Phospho-D-ribosyl)-5-amino-4-imidazolecarboxylate <=> 1-(5'-Phosphoribosyl)-5-amino-4-(N-succinocarboxamide)-imidazole. ATP + 1-(5-Phospho-D-ribosyl)-5-amino-4-imidazolecarboxylate + L-Aspartate <=> ADP + Orthophosphate + 1-(5'-Phosphoribosyl)-5-amino-4-(N-succinocarboxamide)-imidazole (R04591, EC 6.3.2.6). Catalysed by phosphoribosylaminoimidazole-succinocarboxamide synthase: TX73_002890, TX73_019780.
- 1-(5'-Phosphoribosyl)-5-amino-4-(N-succinocarboxamide)-imidazole <=> 1-(5'-Phosphoribosyl)-5-amino-4-imidazolecarboxamide. 1-(5'-Phosphoribosyl)-5-amino-4-(N-succinocarboxamide)-imidazole <=> Fumarate + 1-(5'-Phosphoribosyl)-5-amino-4-imidazolecarboxamide (R04559, EC 4.3.2.2). Catalysed by adenylosuccinate lyase: purB (TX73_019760).
- 1-(5'-Phosphoribosyl)-5-amino-4-imidazolecarboxamide <=> 1-(5'-Phosphoribosyl)-5-formamido-4-imidazolecarboxamide. 10-Formyltetrahydrofolate + 1-(5'-Phosphoribosyl)-5-amino-4-imidazolecarboxamide <=> Tetrahydrofolate + 1-(5'-Phosphoribosyl)-5-formamido-4-imidazolecarboxamide (R04560, EC 2.1.2.3). Catalysed by phosphoribosylaminoimidazolecarboxamide formyltransferase / IMP cyclohydrolase: purH.
- (2S,3S)-3-Hydroxy-2-methylbutanoyl-CoA <=> 2-Methylacetoacetyl-CoA. (2S,3S)-3-Hydroxy-2-methylbutanoyl-CoA + NAD+ <=> 2-Methylacetoacetyl-CoA + NADH + H+ (R04203, EC 1.1.1.35). Catalysed by 3-hydroxyacyl-CoA dehydrogenase / enoyl-CoA hydratase / 3-hydroxybutyryl-CoA epimerase: TX73_004220.
- (2S,3S)-3-Hydroxy-2-methylbutanoyl-CoA <=> 2-Methylbut-2-enoyl-CoA. (2S,3S)-3-Hydroxy-2-methylbutanoyl-CoA <=> 2-Methylbut-2-enoyl-CoA + H2O (R04204, EC 4.2.1.17). Catalysed by enoyl-CoA hydratase: TX73_009315; 3-hydroxyacyl-CoA dehydrogenase / enoyl-CoA hydratase / 3-hydroxybutyryl-CoA epimerase: TX73_004220.
- 2-Octaprenyl-6-methoxy-1,4-benzoquinone <=> 2-Octaprenyl-3-methyl-6-methoxy-1,4-benzoquinone. 2-Octaprenyl-6-methoxy-1,4-benzoquinone + S-Adenosyl-L-methionine <=> 2-Octaprenyl-3-methyl-6-methoxy-1,4-benzoquinone + S-Adenosyl-L-homocysteine (R04990). Catalysed by demethylmenaquinone methyltransferase / 2-methoxy-6-polyprenyl-1,4-benzoquinol methylase: ubiE.
- 2-Octaprenyl-3-methyl-5-hydroxy-6-methoxy-1,4-benzoquinone <=> Ubiquinone-8. 2-Octaprenyl-3-methyl-5-hydroxy-6-methoxy-1,4-benzoquinone + S-Adenosyl-L-methionine <=> Ubiquinone-8 + S-Adenosyl-L-homocysteine (R05614, EC 2.1.1.64). Catalysed by 2-polyprenyl-6-hydroxyphenyl methylase / 3-demethylubiquinone-9 3-methyltransferase: TX73_003120.
- Protochlorophyllide <=> Divinylprotochlorophyllide. Divinylprotochlorophyllide + 2 H+ <=> Protochlorophyllide (R06271). Catalysed by divinyl protochlorophyllide a 8-vinyl-reductase: bchJ (TX73_008570).
- Chlorophyllide <=> Protochlorophyllide. Chlorophyllide + Oxidized ferredoxin + 2 ADP + 2 Orthophosphate <=> Protochlorophyllide + Reduced ferredoxin + 2 ATP + 2 H2O (R06282, EC 1.3.7.7). Catalysed by light-independent protochlorophyllide reductase subunit L: bchL (TX73_007940); light-independent protochlorophyllide reductase subunit N: TX73_007925; light-independent protochlorophyllide reductase subunit B: bchB (TX73_007930).
- Chlorophyllide <=> Chlorophyll a. Chlorophyllide + Phytyl diphosphate <=> Chlorophyll a + Diphosphate (R06284, EC 2.5.1.62). Catalysed by chlorophyll/bacteriochlorophyll a synthase: chlG (TX73_007870).
- Chlorophyllide b <=> Chlorophyll b. Chlorophyllide b + Phytyl diphosphate <=> Chlorophyll b + Diphosphate (R09067, EC 2.5.1.62). Catalysed by chlorophyll/bacteriochlorophyll a synthase: chlG.
- Chlorophyllide <=> 3-Vinylbacteriochlorophyllide a. Chlorophyllide + 2 Reduced ferredoxin + ATP + H2O + 2 H+ <=> 3-Vinylbacteriochlorophyllide a + 2 Oxidized ferredoxin + ADP + Orthophosphate (R09053, EC 1.3.7.15). Catalysed by 3,8-divinyl chlorophyllide a/chlorophyllide a reductase subunit X: TX73_007825; 3,8-divinyl chlorophyllide a/chlorophyllide a reductase subunit Y: bchY (TX73_007830); 3,8-divinyl chlorophyllide a/chlorophyllide a reductase subunit Z: bchZ (TX73_007835).
- 3-Vinylbacteriochlorophyllide a <=> 3-Hydroxyethylbacteriochlorophyllide a. 3-Vinylbacteriochlorophyllide a + H2O <=> 3-Hydroxyethylbacteriochlorophyllide a (R09054, EC 4.2.1.165). Catalysed by 3-vinyl bacteriochlorophyllide hydratase: bchF (TX73_007920).
- 3-Hydroxyethylbacteriochlorophyllide a <=> Bacteriochlorophyllide a. 3-Hydroxyethylbacteriochlorophyllide a + NAD+ <=> Bacteriochlorophyllide a + NADH + H+ (R09055, EC 1.1.1.396). Catalysed by bacteriochlorophyllide a dehydrogenase: bchC (TX73_007820).
- Bacteriochlorophyllide a <=> Geranylgeranyl bacteriochlorophyllide a. Geranylgeranyl diphosphate + Bacteriochlorophyllide a <=> Geranylgeranyl bacteriochlorophyllide a + Diphosphate (R11514, EC 2.5.1.133). Catalysed by chlorophyll/bacteriochlorophyll a synthase: chlG.
- Chlorophyllide <=> 3-Hydroxyethylchlorophyllide a. Chlorophyllide + H2O <=> 3-Hydroxyethylchlorophyllide a (R09059, EC 4.2.1.165). Catalysed by 3-vinyl bacteriochlorophyllide hydratase: bchF.
- 3-Hydroxyethylchlorophyllide a <=> 3-Hydroxyethylbacteriochlorophyllide a. 3-Hydroxyethylchlorophyllide a + 2 Reduced ferredoxin + ATP + H2O + 2 H+ <=> 3-Hydroxyethylbacteriochlorophyllide a + 2 Oxidized ferredoxin + ADP + Orthophosphate (R09060, EC 1.3.7.15). Catalysed by 3,8-divinyl chlorophyllide a/chlorophyllide a reductase subunit X: TX73_007825; 3,8-divinyl chlorophyllide a/chlorophyllide a reductase subunit Y: bchY; 3,8-divinyl chlorophyllide a/chlorophyllide a reductase subunit Z: bchZ.
- Diplopterol <=> Squalene. Squalene + H2O <=> Diplopterol (R07323, EC 4.2.1.129). Catalysed by squalene-hopene/tetraprenyl-beta-curcumene cyclase: shc (TX73_019370).
- meso-2,3-Butanediol <=> (R)-Acetoin. meso-2,3-Butanediol + NAD+ <=> (R)-Acetoin + NADH + H+ (R10505, EC 1.1.1.-). Catalysed by meso-butanediol dehydrogenase / (S,S)-butanediol dehydrogenase / diacetyl reductase: TX73_000560.
- Bacteriochlorophyll a <=> Geranylgeranyl bacteriochlorophyllide a. Bacteriochlorophyll a + 3 NADP+ <=> Geranylgeranyl bacteriochlorophyllide a + 3 NADPH + 3 H+ (R11226, EC 1.3.1.111). Catalysed by geranylgeranyl diphosphate/geranylgeranyl-bacteriochlorophyllide a reductase: TX73_007880.
- UDP-glucose <=> D-Glucose 1-phosphate. UTP + D-Glucose 1-phosphate <=> Diphosphate + UDP-glucose (R00289, EC 2.7.7.9). Catalysed by UTP--glucose-1-phosphate uridylyltransferase: galU (TX73_004570).
- Sucrose <=> D-Fructose. Sucrose + H2O <=> D-Fructose + D-Glucose (R00801, EC 3.2.1.20). Catalysed by alpha-glucosidase: TX73_024730.
- UDP-glucose <=> alpha,alpha'-Trehalose 6-phosphate. UDP-glucose + alpha-D-Glucose 6-phosphate <=> UDP + alpha,alpha'-Trehalose 6-phosphate (R02737, EC 2.4.1.15). Catalysed by trehalose 6-phosphate synthase: otsA (TX73_024225).
- alpha,alpha'-Trehalose 6-phosphate <=> alpha,alpha-Trehalose. alpha,alpha'-Trehalose 6-phosphate + H2O <=> alpha,alpha-Trehalose + Orthophosphate (R02778, EC 3.1.3.12). Catalysed by trehalose 6-phosphate phosphatase: otsB (TX73_024230).
- Prephytoene diphosphate <=> all-trans-Phytoene + Diphosphate (R07270, EC 2.5.1.32). Catalysed by 15-cis-phytoene synthase: TX73_007775, TX73_014645.
- Enzyme N6-(dihydrolipoyl)lysine + NAD+ <=> Enzyme N6-(lipoyl)lysine + NADH + H+ (R07618, EC 1.8.1.4). Catalysed by dihydrolipoyl dehydrogenase: lpdA.

[Other genes on the map]
- ppdK (TX73_005400): pyruvate, phosphate dikinase [K01006; EC 2.7.9.1]
- plsX (TX73_014195): phosphate acyltransferase PlsX [K03621; EC 2.3.1.274]
- TX73_004805: SCP2 sterol-binding domain-containing protein [K24843]

This pathway is Biosynthesis of secondary metabolites - Rhodopseudomonas palustris CGA009.
KEGG pathway rpa01110

[Modules complete in this genome]
- Valine/isoleucine biosynthesis, pyruvate => valine / 2-oxobutanoate => isoleucine (M00019)
- Cysteine biosynthesis, serine => cysteine (M00021)
- Shikimate pathway, phosphoenolpyruvate + erythrose-4P => chorismate (M00022)
- Tryptophan biosynthesis, chorismate => tryptophan (M00023)
- Histidine biosynthesis, PRPP => histidine (M00026)
- Glyoxylate cycle (M00012)
- Threonine biosynthesis, aspartate => homoserine => threonine (M00018)
- Lycopene biosynthesis, geranylgeranyl-PP => lycopene (M00097)
- Trehalose biosynthesis, D-glucose-1P => trehalose (M00565)
- Leucine biosynthesis, 2-oxoisovalerate => 2-oxoisocaproate (M00432)
- dTDP-L-Rha biosynthesis, Glc-1P => dTDP-L-Rha (M00793)
- Spirilloxanthin biosynthesis, bacteria, lycopene => spirilloxanthin (M01039)

[Related pathways]
- Glycolysis / Gluconeogenesis; Citrate cycle (TCA cycle); Pentose phosphate pathway; Ascorbate and aldarate metabolism; Ubiquinone and other terpenoid-quinone biosynthesis; Arginine biosynthesis; Purine metabolism; Alanine, aspartate and glutamate metabolism; Glycine, serine and threonine metabolism; Monobactam biosynthesis; Cysteine and methionine metabolism; Valine, leucine and isoleucine degradation; Valine, leucine and isoleucine biosynthesis; Lysine biosynthesis; Carbapenem biosynthesis; Histidine metabolism; Tryptophan metabolism; Phenylalanine, tyrosine and tryptophan biosynthesis; Novobiocin biosynthesis; Phenazine biosynthesis; Phosphonate and phosphinate metabolism; Cyanoamino acid metabolism; Starch and sucrose metabolism; Streptomycin biosynthesis; Polyketide sugar unit biosynthesis; Acarbose and validamycin biosynthesis; Glycerophospholipid metabolism; Glyoxylate and dicarboxylate metabolism; Butanoate metabolism; Riboflavin metabolism; Pantothenate and CoA biosynthesis; Porphyrin metabolism; Terpenoid backbone biosynthesis; Carotenoid biosynthesis; Sesquiterpenoid and triterpenoid biosynthesis; Biosynthesis of various plant secondary metabolites; Biosynthesis of siderophore group nonribosomal peptides
